One subsystem of GCA_000018045.1 (dienerlab/2026_strain_course), a genome-scale metabolic model of an organism or community that the file does not name: 5 reactions and 6 genes.

reaction | equation | compartment | EC | gene rule | PMID
Carbon-dioxide:ammonia ligase (ADP-forming,carbamate-phosphorylating) | H2O + CO2 + NH3 + 2 ATP -> Phosphate + 3 H+ + 2 ADP + Carbamoylphosphate | cytosol | 6.3.4.16 | CP000822_1_2789 | -
Carbamoyl-phosphate:L-ornithine carbamoyltransferase | Carbamoylphosphate + Ornithine -> Phosphate + H+ + Citrulline | cytosol | 2.1.3.3 | CP000822_1_2958 or CP000822_1_2962 | -
L-Citrulline:L-aspartate ligase (AMP-forming) | ATP + L-Aspartate + Citrulline -> PPi + 2 H+ + AMP + L-Argininosuccinate | cytosol | 6.3.4.5 | CP000822_1_3799 | -
2-(Nomega-L-arginino)succinate arginine-lyase (fumarate-forming) | L-Argininosuccinate <-> Fumarate + L-Arginine | cytosol | 4.3.2.1 | CP000822_1_2520 | -
rxn07456 | NH3 + 2 ATP + H2CO3 -> Phosphate + 2 H+ + 2 ADP + Carbamoylphosphate | cytosol | 6.3.5.5 | CP000822_1_2789 and CP000822_1_2790 | -

Genes: CP000822_1_2789, CP000822_1_2520, CP000822_1_2958, CP000822_1_2962, CP000822_1_3799, CP000822_1_2790

Subsystem: urea cycle